AGORA2 Leptotrichia goodfellowii DSM 19756: Fatty acid synthesis
Organism: Leptotrichia goodfellowii DSM 19756
101 reactions and 5 genes.
Reactions are grouped by the subsystem they have in other AGORA2 strains.

1. Fatty-Acid- Coenzyme A Ligase (Tetradecanoate) (FACOAL140i), EC 6.2.1.3
   ATP + CoA + tetradecanoate (n-C14:0) -> AMP + Diphosphate + Tetradecanoyl-CoA (n-C14:0CoA)  (cytoplasm)
   Genes: LEPGO_RS0107360

2. C160 Fatty Acid Activation (FACOAL160i), EC 6.2.1.3
   ATP + CoA + Hexadecanoate (n-C16:0) -> AMP + Palmitoyl-CoA (n-C16:0CoA) + Diphosphate  (cytoplasm)
   Genes: LEPGO_RS0107360

3. Fatty-Acid- Coenzyme A Ligase (Hexadecenoate) (FACOAL161)
   ATP + CoA + Hexadecenoate (n-C16:1) <-> AMP + Hexadecenoyl-CoA (n-C16:1CoA) + Diphosphate  (cytoplasm)
   Genes: LEPGO_RS0107360
   MetaNetX MNXR99156

4. C180 Fatty Acid Activation (FACOAL180i), EC 6.2.1.3
   ATP + CoA + octadecanoate (n-C18:0) -> AMP + Diphosphate + Stearoyl-CoA (n-C18:0CoA)  (cytoplasm)
   Genes: LEPGO_RS0107360

5. C181 Fatty Acid Activation (FACOAL181i), EC 6.2.1.3
   ATP + CoA + octadecenoate (n-C18:1) -> AMP + Octadecenoyl-CoA (n-C18:1CoA) + Diphosphate  (cytoplasm)
   Genes: LEPGO_RS0107360

6. fatty-acid--CoA ligase (ANTEISO15) (FACOALAI15), EC 6.2.1.3
   ATP + CoA + Fatty acid (Anteiso-C15:0) <-> fa4coa,Anteiso-C15:0 CoA Anteisopentadecanoyl-CoA + AMP + Diphosphate  (cytoplasm)
   Genes: LEPGO_RS0107360
   MetaNetX MNXR27602

7. fatty-acid--CoA ligase (ANTEISO17) (FACOALAI17), EC 6.2.1.3
   ATP + CoA + Fatty acid (Anteiso-C17:0) <-> fa12coa,Anteiso-C17:0 CoA Anteisoheptadecanoyl-CoA + AMP + Diphosphate  (cytoplasm)
   Genes: LEPGO_RS0107360
   MetaNetX MNXR27605

8. fatty-acid--CoA ligase (ISO14) (FACOALI14), EC 6.2.1.3
   ATP + CoA + Fatty acid (Iso-C14:0) <-> AMP + fa1coa,Iso-C14:0 CoA Isotetradecanoyl-CoA + Diphosphate  (cytoplasm)
   Genes: LEPGO_RS0107360
   MetaNetX MNXR27601

9. fatty-acid--CoA ligase (ISO15) (FACOALI15), EC 6.2.1.3
   ATP + CoA + Fatty acid (Iso-C15:0) <-> AMP + fa3coa,Iso-C15:0 CoA Isopentadecanoyl-CoA + Diphosphate  (cytoplasm)
   Genes: LEPGO_RS0107360
   MetaNetX MNXR27603

10. fatty-acid--CoA ligase (ISO16) (FACOALI16), EC 6.2.1.3
   ATP + CoA + Fatty acid (iso-C16:0) <-> AMP + fa6coa,Iso-C16:0 CoA Isohexadecanoyl-CoA + Diphosphate  (cytoplasm)
   Genes: LEPGO_RS0107360
   MetaNetX MNXR27604

11. fatty-acid--CoA ligase (ISO17) (FACOALI17), EC 6.2.1.3
   ATP + CoA + Fatty acid (Iso-C17:0) <-> AMP + fa11coa, Iso-C17:0 CoA Isoheptadecanoyl-CoA + Diphosphate  (cytoplasm)
   Genes: LEPGO_RS0107360
   MetaNetX MNXR27606

12. 3-hydroxyacyl-[acyl-carrier-protein] dehydratase (n-C10:0) (3HAD100), EC 4.2.1.59
   (R)-3-Hydroxydecanoyl-[acyl-carrier protein] -> H2O + trans-Dec-2-enoyl-[acyl-carrier protein]  (cytoplasm)
   MetaNetX MNXR68167

13. enoyl-[acyl-carrier-protein] reductase (NADH) (n-C10:0) (EAR100x), EC 1.3.1.9
   H+ + NADH + trans-Dec-2-enoyl-[acyl-carrier protein] -> Decanoyl-ACP (n-C10:0ACP) + NAD+  (cytoplasm)
   MetaNetX MNXR68768

14. 3-oxoacyl-[acyl-carrier-protein] synthase (n-C12:0) (3OAS120), EC 2.3.1.41
   Decanoyl-ACP (n-C10:0ACP) + H+ + Malonyl-[acyl-carrier protein] -> 3-Oxododecanoyl-[acyl-carrier protein] + acyl carrier protein + CO2  (cytoplasm)
   Genes: LEPGO_RS0106725 and LEPGO_RS0106745
   MetaNetX MNXR81381

15. 3-oxoacyl-[acyl-carrier-protein] reductase (n-C12:0) (3OAR120), EC 1.1.1.100
   3-Oxododecanoyl-[acyl-carrier protein] + H+ + NADPH <-> (R)-3-Hydroxydodecanoyl-[acyl-carrier protein] + NADP+  (cytoplasm)
   Genes: LEPGO_RS0103215 or LEPGO_RS0110380
   MetaNetX MNXR68184

16. 3-hydroxyacyl-[acyl-carrier-protein] dehydratase (n-C12:0) (3HAD120), EC 4.2.1.59
   (R)-3-Hydroxydodecanoyl-[acyl-carrier protein] -> H2O + trans-Dodec-2-enoyl-[acyl-carrier protein]  (cytoplasm)
   MetaNetX MNXR68168

17. enoyl-[acyl-carrier-protein] reductase (NADH) (n-C12:0) (EAR120x), EC 1.3.1.9
   H+ + NADH + trans-Dodec-2-enoyl-[acyl-carrier protein] -> Dodecanoyl-ACP (n-C12:0ACP) + NAD+  (cytoplasm)
   MetaNetX MNXR68770

18. 3-oxoacyl-[acyl-carrier-protein] synthase (n-C14:0) (3OAS140), EC 2.3.1.41
   Dodecanoyl-ACP (n-C12:0ACP) + H+ + Malonyl-[acyl-carrier protein] -> 3-Oxotetradecanoyl-[acyl-carrier protein] + acyl carrier protein + CO2  (cytoplasm)
   Genes: LEPGO_RS0106725 and LEPGO_RS0106745
   MetaNetX MNXR81382

19. 3-oxoacyl-[acyl-carrier-protein] reductase (n-C14:0) (3OAR140), EC 1.1.1.100
   3-Oxotetradecanoyl-[acyl-carrier protein] + H+ + NADPH <-> (R)-3-Hydroxytetradecanoyl-[acyl-carrier protein] + NADP+  (cytoplasm)
   Genes: LEPGO_RS0103215 or LEPGO_RS0110380
   MetaNetX MNXR68185

20. 3-hydroxyacyl-[acyl-carrier-protein] dehydratase (n-C14:0) (3HAD140), EC 4.2.1.59
   (R)-3-Hydroxytetradecanoyl-[acyl-carrier protein] -> H2O + trans-Tetradec-2-enoyl-[acyl-carrier protein]  (cytoplasm)
   MetaNetX MNXR68170

21. enoyl-[acyl-carrier-protein] reductase (NADH) (n-C14:0) (EAR140x), EC 1.3.1.9
   H+ + NADH + trans-Tetradec-2-enoyl-[acyl-carrier protein] -> Myristoyl-ACP (n-C14:0ACP) + NAD+  (cytoplasm)
   MetaNetX MNXR68773

22. 3-oxoacyl-[acyl-carrier-protein] synthase (n-C16:0) (3OAS160), EC 2.3.1.41
   H+ + Malonyl-[acyl-carrier protein] + Myristoyl-ACP (n-C14:0ACP) -> 3-Oxohexadecanoyl-[acyl-carrier protein] + acyl carrier protein + CO2  (cytoplasm)
   Genes: LEPGO_RS0106745 and LEPGO_RS0106725
   MetaNetX MNXR81383

23. 3-oxoacyl-[acyl-carrier-protein] reductase (n-C16:0) (3OAR160), EC 1.1.1.100
   3-Oxohexadecanoyl-[acyl-carrier protein] + H+ + NADPH <-> R-3-hydroxypalmitoyl-[acyl-carrier protein] + NADP+  (cytoplasm)
   Genes: LEPGO_RS0110380 or LEPGO_RS0103215
   MetaNetX MNXR68186

24. acyl-[acyl-carrier-protein] synthetase  (n-C18:0) (AACPS6), EC 6.2.1.20
   acyl carrier protein + ATP + octadecanoate (n-C18:0) -> AMP + Octadecanoyl-ACP (n-C18:0ACP) + Diphosphate  (cytoplasm)
   MetaNetX MNXR81446

25. Fatty acid biosynthesis (n-C18:0), reversed (C180SNrev)
   7 acyl carrier protein + 7 CO2 + 8 H2O + 16 NADP+ + Octadecanoyl-ACP (n-C18:0ACP) -> Acetoacetyl-ACP + 23 H+ + 7 Malonyl-[acyl-carrier protein] + 16 NADPH  (cytoplasm)
   MetaNetX MNXR47354

26. 3-oxoacyl-[acyl-carrier-protein] reductase (n-C4:0) (3OAR40), EC 1.1.1.100
   Acetoacetyl-ACP + H+ + NADPH <-> (3R)-3-Hydroxyacyl-[acyl-carrier protein] + NADP+  (cytoplasm)
   Genes: LEPGO_RS0110380 or LEPGO_RS0103215
   MetaNetX MNXR74285

27. 3-hydroxyacyl-[acyl-carrier-protein] dehydratase (n-C4:0) (3HAD40), EC 4.2.1.59
   (3R)-3-Hydroxyacyl-[acyl-carrier protein] -> But-2-enoyl-[acyl-carrier protein] + H2O  (cytoplasm)
   MetaNetX MNXR71008

28. enoyl-[acyl-carrier-protein] reductase (NADH) (n-C4:0) (EAR40x), EC 1.3.1.9
   But-2-enoyl-[acyl-carrier protein] + H+ + NADH -> Butyryl-ACP (n-C4:0ACP) + NAD+  (cytoplasm)

29. 3-oxoacyl-[acyl-carrier-protein] synthase (n-C6:0) (3OAS60), EC 2.3.1.41
   Butyryl-ACP (n-C4:0ACP) + H+ + Malonyl-[acyl-carrier protein] -> 3-Oxohexanoyl-[acyl-carrier protein] + acyl carrier protein + CO2  (cytoplasm)
   Genes: LEPGO_RS0106725 and LEPGO_RS0106745
   MetaNetX MNXR81385

30. 3-oxoacyl-[acyl-carrier-protein] reductase (n-C6:0) (3OAR60), EC 1.1.1.100
   3-Oxohexanoyl-[acyl-carrier protein] + H+ + NADPH <-> (R)-3-Hydroxyhexanoyl-[acyl-carrier protein] + NADP+  (cytoplasm)
   Genes: LEPGO_RS0110380 or LEPGO_RS0103215
   MetaNetX MNXR68190

31. 3-hydroxyacyl-[acyl-carrier-protein] dehydratase (n-C6:0) (3HAD60), EC 4.2.1.59
   (R)-3-Hydroxyhexanoyl-[acyl-carrier protein] -> H2O + trans-Hex-2-enoyl-[acyl-carrier protein]  (cytoplasm)
   MetaNetX MNXR68177

32. enoyl-[acyl-carrier-protein] reductase (NADH) (n-C6:0) (EAR60x), EC 1.3.1.9
   H+ + NADH + trans-Hex-2-enoyl-[acyl-carrier protein] -> Hexanoyl-ACP (n-C6:0ACP) + NAD+  (cytoplasm)
   MetaNetX MNXR68780

33. 3-oxoacyl-[acyl-carrier-protein] synthase (n-C8:0) (3OAS80), EC 2.3.1.41
   H+ + Hexanoyl-ACP (n-C6:0ACP) + Malonyl-[acyl-carrier protein] -> 3-Oxooctanoyl-[acyl-carrier protein] + acyl carrier protein + CO2  (cytoplasm)
   Genes: LEPGO_RS0106725 and LEPGO_RS0106745
   MetaNetX MNXR81386

34. 3-oxoacyl-[acyl-carrier-protein] reductase (n-C8:0) (3OAR80), EC 1.1.1.100
   3-Oxooctanoyl-[acyl-carrier protein] + H+ + NADPH <-> (R)-3-Hydroxyoctanoyl-[acyl-carrier protein] + NADP+  (cytoplasm)
   Genes: LEPGO_RS0103215 or LEPGO_RS0110380
   MetaNetX MNXR68191

35. 3-hydroxyacyl-[acyl-carrier-protein] dehydratase (n-C8:0) (3HAD80), EC 4.2.1.59
   (R)-3-Hydroxyoctanoyl-[acyl-carrier protein] -> H2O + trans-Oct-2-enoyl-[acyl-carrier protein]  (cytoplasm)
   MetaNetX MNXR68178

36. enoyl-[acyl-carrier-protein] reductase (NADH) (n-C8:0) (EAR80x), EC 1.3.1.9
   H+ + NADH + trans-Oct-2-enoyl-[acyl-carrier protein] -> NAD+ + Octanoyl-ACP (n-C8:0ACP)  (cytoplasm)
   MetaNetX MNXR68782

37. 3-oxoacyl-[acyl-carrier-protein] synthase (n-C10:0) (3OAS100), EC 2.3.1.41
   H+ + Malonyl-[acyl-carrier protein] + Octanoyl-ACP (n-C8:0ACP) -> 3-Oxodecanoyl-[acyl-carrier protein] + acyl carrier protein + CO2  (cytoplasm)
   Genes: LEPGO_RS0106725 and LEPGO_RS0106745
   MetaNetX MNXR81380

38. 3-oxoacyl-[acyl-carrier-protein] reductase (n-C10:0) (3OAR100), EC 1.1.1.100
   3-Oxodecanoyl-[acyl-carrier protein] + H+ + NADPH <-> (R)-3-Hydroxydecanoyl-[acyl-carrier protein] + NADP+  (cytoplasm)
   Genes: LEPGO_RS0103215 or LEPGO_RS0110380
   MetaNetX MNXR68183

39. 10-methyl-undecanoyl-ACPmalonyl-[acyl-carrier-protein] C-acyltransferase (decarboxylating) (3OAS10M11), EC 2.3.1.41
   10-methyl-undecanoyl-ACP + H+ + Malonyl-[acyl-carrier protein] -> 12-methyl-3-oxo-tridecanoyl-ACP + acyl carrier protein + CO2  (cytoplasm)
   Genes: LEPGO_RS0106745 and LEPGO_RS0106725
   MetaNetX MNXR47572

40. 12-methyl-3-oxo-tridecanoyl-ACPNADP+ oxidoreductase (3OAR12M13), EC 1.1.1.100
   12-methyl-3-oxo-tridecanoyl-ACP + H+ + NADPH <-> 12-methyl-3-hydroxy-tridecanoyl-ACP + NADP+  (cytoplasm)
   Genes: LEPGO_RS0103215 or LEPGO_RS0110380
   MetaNetX MNXR27700

41. 10-methyl-dodecanoyl-ACPmalonyl-[acyl-carrier-protein] C-acyltransferase (decarboxylating) (3OAS10M12), EC 2.3.1.41
   10-methyl-dodecanoyl-ACP + H+ + Malonyl-[acyl-carrier protein] -> 12-methyl-3-oxo-tetra-decanoyl-ACP + acyl carrier protein + CO2  (cytoplasm)
   Genes: LEPGO_RS0106725 and LEPGO_RS0106745
   MetaNetX MNXR47558

42. 12-methyl-3-oxo-tetra-decanoyl-ACPNADP+ oxidoreductase (3OAR12M14), EC 1.1.1.100
   12-methyl-3-oxo-tetra-decanoyl-ACP + H+ + NADPH <-> 12-methyl-3-hydroxy-tetra-decanoyl-ACP + NADP+  (cytoplasm)
   Genes: LEPGO_RS0103215 or LEPGO_RS0110380
   MetaNetX MNXR27650

43. 12-methyl-3-hydroxy-tetra-decanoyl-ACP hydro-lyase (3HAD12M14), EC 4.2.1.59
   12-methyl-3-hydroxy-tetra-decanoyl-ACP -> 12-methyl-trans-tetra-dec-2-enoyl-ACP + H2O  (cytoplasm)
   MetaNetX MNXR27651

44. 12-methyl-trans-tetra-dec-2-enoyl-ACPNAD+ oxidoreductase (A-specific) (EAR12M14x), EC 1.3.1.9
   12-methyl-trans-tetra-dec-2-enoyl-ACP + H+ + NADH -> 12-methyl-tetra-decanoyl-ACP + NAD+  (cytoplasm)
   MetaNetX MNXR27711

45. 12-methyl-tetra-decanoyl-ACPmalonyl-[acyl-carrier-protein] C-acyltransferase (decarboxylating) (3OAS12M14), EC 2.3.1.41
   12-methyl-tetra-decanoyl-ACP + H+ + Malonyl-[acyl-carrier protein] -> 14-methyl-3-oxo-hexa-decanoyl-ACP + acyl carrier protein + CO2  (cytoplasm)
   Genes: LEPGO_RS0106745 and LEPGO_RS0106725
   MetaNetX MNXR47559

46. 14-methyl-3-oxo-hexa-decanoyl-ACPNADP+ oxidoreductase (3OAR14M16), EC 1.1.1.100
   14-methyl-3-oxo-hexa-decanoyl-ACP + H+ + NADPH <-> 14-methyl-3-hydroxy-hexa-decanoyl-ACP + NADP+  (cytoplasm)
   Genes: LEPGO_RS0103215 or LEPGO_RS0110380
   MetaNetX MNXR27654

47. 14-methyl-3-hydroxy-hexa-decanoyl-ACP hydro-lyase (3HAD14M16), EC 4.2.1.59
   14-methyl-3-hydroxy-hexa-decanoyl-ACP -> 14-methyl-trans-hexa-dec-2-enoyl-ACP + H2O  (cytoplasm)
   MetaNetX MNXR27655

48. 14mtpalm2eACP[c][e]:nad[c]P+ oxidoreductase (A-specific) (EAR14M16), EC 1.3.1.10
   14-methyl-trans-hexa-dec-2-enoyl-ACP + H+ + NADPH -> 14-methyl-hexa-decanoyl-ACP + NADP+  (cytoplasm)
   MetaNetX MNXR27656

49. 11-methyl-dodecanoyl-ACPmalonyl-[acyl-carrier-protein] C-acyltransferase (decarboxylating) (3OAS11M12), EC 2.3.1.41
   11-methyl-dodecanoyl-ACP + H+ + Malonyl-[acyl-carrier protein] -> 13-methyl-3-oxo-tetra-decanoyl-ACP + acyl carrier protein + CO2  (cytoplasm)
   Genes: LEPGO_RS0106745 and LEPGO_RS0106725
   MetaNetX MNXR47565

50. 13-methyl-3-oxo-tetra-decanoyl-ACPNADP+ oxidoreductase (3OAR13M14), EC 1.1.1.100
   13-methyl-3-oxo-tetra-decanoyl-ACP + H+ + NADPH <-> 13-methyl-3-hydroxy-tetra-decanoyl-ACP + NADP+  (cytoplasm)
   Genes: LEPGO_RS0103215 or LEPGO_RS0110380
   MetaNetX MNXR27675

51. 13-methyl-3-hydroxy-tetra-decanoyl-ACP hydro-lyase (3HAD13M14), EC 4.2.1.59
   13-methyl-3-hydroxy-tetra-decanoyl-ACP -> 13-methyl-trans-tetra-dec-2-enoyl-ACP + H2O  (cytoplasm)
   MetaNetX MNXR27676

52. 13-methyl-trans-tetra-dec-2-enoyl-ACPNAD+ oxidoreductase (A-specific) (EAR13M14x), EC 1.3.1.9
   13-methyl-trans-tetra-dec-2-enoyl-ACP + H+ + NADH -> 13-methyl-tetra-decanoyl-ACP + NAD+  (cytoplasm)
   MetaNetX MNXR27717

53. 13-methyl-tetra-decanoyl-ACPmalonyl-[acyl-carrier-protein] C-acyltransferase (decarboxylating) (3OAS13M14), EC 2.3.1.41
   13-methyl-tetra-decanoyl-ACP + H+ + Malonyl-[acyl-carrier protein] -> 15-methyl-3-oxo-hexa-decanoyl-ACP + acyl carrier protein + CO2  (cytoplasm)
   Genes: LEPGO_RS0106725 and LEPGO_RS0106745
   MetaNetX MNXR47566

54. 15-methyl-3-oxo-hexa-decanoyl-ACPNADP+ oxidoreductase (3OAR15M16), EC 1.1.1.100
   15-methyl-3-oxo-hexa-decanoyl-ACP + H+ + NADPH <-> 15-methyl-3-hydroxy-hexa-decanoyl-ACP + NADP+  (cytoplasm)
   Genes: LEPGO_RS0103215 or LEPGO_RS0110380
   MetaNetX MNXR27679

55. 15-methyl-3-hydroxy-hexa-decanoyl-ACP hydro-lyase (3HAD15M16), EC 4.2.1.59
   15-methyl-3-hydroxy-hexa-decanoyl-ACP -> 15-methyl-trans-hexa-dec-2-enoyl-ACP + H2O  (cytoplasm)
   MetaNetX MNXR27680

56. 15-methyl-trans-hexa-dec-2-enoyl-ACPNAD+ oxidoreductase (A-specific) (EAR15M16x), EC 1.3.1.9
   15-methyl-trans-hexa-dec-2-enoyl-ACP + H+ + NADH -> 15-methyl-hexa-decanoyl-ACP + NAD+  (cytoplasm)
   MetaNetX MNXR27718

57. 12-methyl-tridecanoyl-ACPmalonyl-[acyl-carrier-protein] C-acyltransferase (decarboxylating) (3OAS12M13), EC 2.3.1.41
   12-methyl-tridecanoyl-ACP + H+ + Malonyl-[acyl-carrier protein] -> 14-methyl-3-oxo-pentadecanoyl-ACP + acyl carrier protein + CO2  (cytoplasm)
   Genes: LEPGO_RS0106725 and LEPGO_RS0106745
   MetaNetX MNXR47573

58. 14-methyl-3-oxo-pentadecanoyl-ACPNADP+ oxidoreductase (3OAR14M15), EC 1.1.1.100
   14-methyl-3-oxo-pentadecanoyl-ACP + H+ + NADPH <-> 14-methyl-3-hydroxy-pentadecanoyl-ACP + NADP+  (cytoplasm)
   Genes: LEPGO_RS0110380 or LEPGO_RS0103215
   MetaNetX MNXR27704

59. 3-oxoacyl-[acyl-carrier-protein] synthase (n-C18:0) (3OAS180), EC 2.3.1.41
   H+ + Malonyl-[acyl-carrier protein] + Palmitoyl-ACP (n-C16:0ACP) -> 3-Oxooctadecanoyl-[acyl-carrier protein] + acyl carrier protein + CO2  (cytoplasm)
   Genes: LEPGO_RS0106725 and LEPGO_RS0106745
   MetaNetX MNXR79893

60. 3-oxoacyl-[acyl-carrier-protein] reductase (n-C18:0) (3OAR180), EC 1.1.1.100
   3-Oxooctadecanoyl-[acyl-carrier protein] + H+ + NADPH <-> (R)-3-Hydroxyoctadecanoyl-[acyl-carrier protein] + NADP+  (cytoplasm)
   Genes: LEPGO_RS0110380 or LEPGO_RS0103215
   MetaNetX MNXR27735

61. 2-methylpropionyl-ACPmalonyl-[acyl-carrier-protein] C-acyltransferase (decarboxylating) (3OAS2M3), EC 2.3.1.41
   2-methylpropionyl-ACP,isobutyryl-ACP + H+ + Malonyl-[acyl-carrier protein] -> 4-methyl-3-oxo-pentanoyl-ACP + acyl carrier protein + CO2  (cytoplasm)
   Genes: LEPGO_RS0106725 and LEPGO_RS0106745
   MetaNetX MNXR47568

62. 4-methyl-3-oxo-pentanoyl-ACPNADP+ oxidoreductase (3OAR4M5), EC 1.1.1.100
   4-methyl-3-oxo-pentanoyl-ACP + H+ + NADPH <-> 4-methyl-3-hydroxy-pentanoyl-ACP + NADP+  (cytoplasm)
   Genes: LEPGO_RS0110380 or LEPGO_RS0103215
   MetaNetX MNXR27684

63. 3-methylbutanoyl-ACPmalonyl-[acyl-carrier-protein] C-acyltransferase (decarboxylating) (3OAS3M4), EC 2.3.1.41
   3-methylbutanoyl-ACP,isovaleryl-ACP + H+ + Malonyl-[acyl-carrier protein] -> 5-methyl-3-oxo-hexanoyl-ACP + acyl carrier protein + CO2  (cytoplasm)
   Genes: LEPGO_RS0106725 and LEPGO_RS0106745
   MetaNetX MNXR47561

64. 5-methyl-3-oxo-hexanoyl-ACPNADP+ oxidoreductase (3OAR5M6), EC 1.1.1.100
   5-methyl-3-oxo-hexanoyl-ACP + H+ + NADPH <-> 5-methyl-3-hydroxy-hexanoyl-ACP + NADP+  (cytoplasm)
   Genes: LEPGO_RS0110380 or LEPGO_RS0103215
   MetaNetX MNXR27659

65. 5-methyl-3-hydroxy-hexanoyl-ACP hydro-lyase (3HAD5M6), EC 4.2.1.59
   5-methyl-3-hydroxy-hexanoyl-ACP -> 5-methyl-trans-hex-2-enoyl-ACP + H2O  (cytoplasm)
   MetaNetX MNXR27660

66. 5-methyl-trans-hex-2-enoyl-ACPNAD+ oxidoreductase (A-specific) (EAR5M6x), EC 1.3.1.9
   5-methyl-trans-hex-2-enoyl-ACP + H+ + NADH -> 5-methyl-hexanoyl-ACP + NAD+  (cytoplasm)
   MetaNetX MNXR27713

67. 5-methyl-hexanoyl-ACPmalonyl-[acyl-carrier-protein] C-acyltransferase (decarboxylating) (3OAS5M6), EC 2.3.1.41
   5-methyl-hexanoyl-ACP + H+ + Malonyl-[acyl-carrier protein] -> 7-methyl-3-oxo-octanoyl-ACP + acyl carrier protein + CO2  (cytoplasm)
   Genes: LEPGO_RS0106725 and LEPGO_RS0106745
   MetaNetX MNXR47562

68. 7-methyl-3-oxo-octanoyl-ACPNADP+ oxidoreductase (3OAR7M8), EC 1.1.1.100
   7-methyl-3-oxo-octanoyl-ACP + H+ + NADPH <-> 7-methyl-3-hydroxy-octanoyl-ACP + NADP+  (cytoplasm)
   Genes: LEPGO_RS0110380 or LEPGO_RS0103215
   MetaNetX MNXR27663

69. 7-methyl-3-hydroxy-octanoyl-ACP hydro-lyase (3HAD7M8), EC 4.2.1.59
   7-methyl-3-hydroxy-octanoyl-ACP -> 7-methyl-trans-oct-2-enoyl-ACP + H2O  (cytoplasm)
   MetaNetX MNXR27664

70. 7-methyl-trans-oct-2-enoyl-ACPNAD+ oxidoreductase (A-specific) (EAR7M8x), EC 1.3.1.9
   7-methyl-trans-oct-2-enoyl-ACP + H+ + NADH -> 7-methyl-octanoyl-ACP + NAD+  (cytoplasm)
   MetaNetX MNXR27714

71. 7-methyl-octanoyl-ACPmalonyl-[acyl-carrier-protein] C-acyltransferase (decarboxylating) (3OAS7M8), EC 2.3.1.41
   7-methyl-octanoyl-ACP + H+ + Malonyl-[acyl-carrier protein] -> 9-methyl-3-oxo-decanoyl-ACP + acyl carrier protein + CO2  (cytoplasm)
   Genes: LEPGO_RS0106725 and LEPGO_RS0106745
   MetaNetX MNXR47563

72. 9-methyl-3-oxo-decanoyl-ACPNADP+ oxidoreductase (3OAR9M10), EC 1.1.1.100
   9-methyl-3-oxo-decanoyl-ACP + H+ + NADPH <-> 9-methyl-3-hydroxy-decanoyl-ACP + NADP+  (cytoplasm)
   Genes: LEPGO_RS0110380 or LEPGO_RS0103215
   MetaNetX MNXR27667

73. 9-methyl-3-hydroxy-decanoyl-ACP hydro-lyase (3HAD9M10), EC 4.2.1.59
   9-methyl-3-hydroxy-decanoyl-ACP -> 9-methyl-trans-dec-2-enoyl-ACP + H2O  (cytoplasm)
   MetaNetX MNXR27668

74. 9-methyl-trans-dec-2-enoyl-ACPNAD+ oxidoreductase (A-specific) (EAR9M10x), EC 1.3.1.9
   9-methyl-trans-dec-2-enoyl-ACP + H+ + NADH -> 9-methyl-decanoyl-ACP + NAD+  (cytoplasm)
   MetaNetX MNXR27715

75. 9-methyl-decanoyl-ACPmalonyl-[acyl-carrier-protein] C-acyltransferase (decarboxylating) (3OAS9M10), EC 2.3.1.41
   9-methyl-decanoyl-ACP + H+ + Malonyl-[acyl-carrier protein] -> 11-methyl-3-oxo-dodecanoyl-ACP + acyl carrier protein + CO2  (cytoplasm)
   Genes: LEPGO_RS0106725 and LEPGO_RS0106745
   MetaNetX MNXR47564

76. 11-methyl-3-oxo-dodecanoyl-ACPNADP+ oxidoreductase (3OAR11M12), EC 1.1.1.100
   11-methyl-3-oxo-dodecanoyl-ACP + H+ + NADPH <-> 11-methyl-3-hydroxy-dodecanoyl-ACP + NADP+  (cytoplasm)
   Genes: LEPGO_RS0103215 or LEPGO_RS0110380
   MetaNetX MNXR27671

77. 11-methyl-3-hydroxy-dodecanoyl-ACP hydro-lyase (3HAD11M12), EC 4.2.1.59
   11-methyl-3-hydroxy-dodecanoyl-ACP -> 11-methyl-trans-dodec-2-enoyl-ACP + H2O  (cytoplasm)
   MetaNetX MNXR27672

78. 11-methyl-trans-dodec-2-enoyl-ACPNAD+ oxidoreductase (A-specific) (EAR11M12x), EC 1.3.1.9
   11-methyl-trans-dodec-2-enoyl-ACP + H+ + NADH -> 11-methyl-dodecanoyl-ACP + NAD+  (cytoplasm)
   MetaNetX MNXR27716

79. 4-methyl-3-oxo-hexanoyl-ACPmalonyl-[acyl-carrier-protein] C-acyltransferase (decarboxylating) (3OAS4M3O6), EC 2.3.1.41
   2-methylbutanoyl-ACP,2-methylbutyryl-ACP + H+ + Malonyl-[acyl-carrier protein] -> 4-methyl-3-oxo-hexanoyl-ACP + acyl carrier protein + CO2  (cytoplasm)
   Genes: LEPGO_RS0106725 and LEPGO_RS0106745
   MetaNetX MNXR47554

80. 4-methyl-3-oxo-hexanoyl-ACPNADP+ oxidoreductase (3OAR4M6), EC 1.1.1.100
   4-methyl-3-oxo-hexanoyl-ACP + H+ + NADPH <-> 4-methyl-3-hydroxy-hexanoyl-ACP + NADP+  (cytoplasm)
   Genes: LEPGO_RS0103215 or LEPGO_RS0110380
   MetaNetX MNXR27634

81. 4-methyl-3-hydroxy-hexanoyl-ACP hydro-lyase (3HAD4M6), EC 4.2.1.59
   4-methyl-3-hydroxy-hexanoyl-ACP -> 4-methyl-trans-hex-2-enoyl-ACP + H2O  (cytoplasm)
   MetaNetX MNXR27635

82. 4mthex2eACP[c][e]:nad[c]P+ oxidoreductase (A-specific) (EAR4M6), EC 1.3.1.10
   4-methyl-trans-hex-2-enoyl-ACP + H+ + NADPH -> 4-methyl-hexanoyl-ACP + NADP+  (cytoplasm)
   MetaNetX MNXR27636

83. 4-methyl-hexanoyl-ACPmalonyl-[acyl-carrier-protein] C-acyltransferase (decarboxylating) (3OAS4M6), EC 2.3.1.41
   4-methyl-hexanoyl-ACP + H+ + Malonyl-[acyl-carrier protein] -> 6-methyl-3-oxo-octanoyl-ACP + acyl carrier protein + CO2  (cytoplasm)
   Genes: LEPGO_RS0106745 and LEPGO_RS0106725
   MetaNetX MNXR47555

84. 6-methyl-3-oxo-octanoyl-ACPNADP+ oxidoreductase (3OAR6M8), EC 1.1.1.100
   6-methyl-3-oxo-octanoyl-ACP + H+ + NADPH <-> 6-methyl-3-hydroxy-octanoyl-ACP + NADP+  (cytoplasm)
   Genes: LEPGO_RS0110380 or LEPGO_RS0103215
   MetaNetX MNXR27638

85. 6-methyl-3-hydroxy-octanoyl-ACP hydro-lyase (3HAD6M8), EC 4.2.1.59
   6-methyl-3-hydroxy-octanoyl-ACP -> 6-methyl-trans-oct-2-enoyl-ACP + H2O  (cytoplasm)
   MetaNetX MNXR27639

86. 6-methyl-trans-oct-2-enoyl-ACPNAD+ oxidoreductase (A-specific) (EAR6M8x), EC 1.3.1.9
   6-methyl-trans-oct-2-enoyl-ACP + H+ + NADH -> 6-methyl-octanoyl-ACP + NAD+  (cytoplasm)
   MetaNetX MNXR27708

87. 6-methyl-octanoyl-ACPmalonyl-[acyl-carrier-protein] C-acyltransferase (decarboxylating) (3OAS6M8), EC 2.3.1.41
   6-methyl-octanoyl-ACP + H+ + Malonyl-[acyl-carrier protein] -> 8-methyl-3-oxo-decanoyl-ACP + acyl carrier protein + CO2  (cytoplasm)
   Genes: LEPGO_RS0106745 and LEPGO_RS0106725
   MetaNetX MNXR47556

88. 8-methyl-3-oxo-decanoyl-ACPNADP+ oxidoreductase (3OAR8M10), EC 1.1.1.100
   8-methyl-3-oxo-decanoyl-ACP + H+ + NADPH <-> 8-methyl-3-hydroxy-decanoyl-ACP + NADP+  (cytoplasm)
   Genes: LEPGO_RS0110380 or LEPGO_RS0103215
   MetaNetX MNXR27642

89. 8-methyl-3-hydroxy-decanoyl-ACP hydro-lyase (3HAD8M10), EC 4.2.1.59
   8-methyl-3-hydroxy-decanoyl-ACP -> 8-methyl-trans-dec-2-enoyl-ACP + H2O  (cytoplasm)
   MetaNetX MNXR27643

90. 8mtdec2eACP[c][e]:nad[c]P+ oxidoreductase (A-specific) (EAR8M10), EC 1.3.1.10
   8-methyl-trans-dec-2-enoyl-ACP + H+ + NADPH -> 8-methyl-decanoyl-ACP + NADP+  (cytoplasm)
   MetaNetX MNXR27644

91. 8-methyl-decanoyl-ACPmalonyl-[acyl-carrier-protein] C-acyltransferase (decarboxylating) (3OAS8M10), EC 2.3.1.41
   8-methyl-decanoyl-ACP + H+ + Malonyl-[acyl-carrier protein] -> 10-methyl-3-oxo-dodecanoyl-ACP + acyl carrier protein + CO2  (cytoplasm)
   Genes: LEPGO_RS0106725 and LEPGO_RS0106745
   MetaNetX MNXR47557

92. 10-methyl-3-oxo-dodecanoyl-ACPNADP+ oxidoreductase (3OAR10M12), EC 1.1.1.100
   10-methyl-3-oxo-dodecanoyl-ACP + H+ + NADPH <-> 10-methyl-3-hydroxy-dodecanoyl-ACP + NADP+  (cytoplasm)
   Genes: LEPGO_RS0110380 or LEPGO_RS0103215
   MetaNetX MNXR27646

93. 10-methyl-3-hydroxy-dodecanoyl-ACP hydro-lyase (3HAD10M12), EC 4.2.1.59
   10-methyl-3-hydroxy-dodecanoyl-ACP -> 10-methyl-trans-dodec-2-enoyl-ACP + H2O  (cytoplasm)
   MetaNetX MNXR27647

94. 10mtddec2eACP[c][e]:nad[c]P+ oxidoreductase (A-specific) (EAR10M12), EC 1.3.1.10
   10-methyl-trans-dodec-2-enoyl-ACP + H+ + NADPH -> 10-methyl-dodecanoyl-ACP + NADP+  (cytoplasm)
   MetaNetX MNXR27648

95. 4-methyl-pentanoyl-ACPmalonyl-[acyl-carrier-protein] C-acyltransferase (decarboxylating) (3OAS4M5), EC 2.3.1.41
   4-methyl-pentanoyl-ACP + H+ + Malonyl-[acyl-carrier protein] -> 6-methyl-3-oxo-heptanoyl-ACP + acyl carrier protein + CO2  (cytoplasm)
   Genes: LEPGO_RS0106745 and LEPGO_RS0106725
   MetaNetX MNXR47569

96. 6-methyl-3-oxo-heptanoyl-ACPNADP+ oxidoreductase (3OAR6M7), EC 1.1.1.100
   6-methyl-3-oxo-heptanoyl-ACP + H+ + NADPH <-> 6-methyl-3-hydroxy-heptanoyl-ACP + NADP+  (cytoplasm)
   Genes: LEPGO_RS0103215 or LEPGO_RS0110380
   MetaNetX MNXR27688

97. 6-methyl-heptanoyl-ACPmalonyl-[acyl-carrier-protein] C-acyltransferase (decarboxylating) (3OAS6M7), EC 2.3.1.41
   6-methyl-heptanoyl-ACP + H+ + Malonyl-[acyl-carrier protein] -> 8-methyl-3-oxo-nonanoyl-ACP + acyl carrier protein + CO2  (cytoplasm)
   Genes: LEPGO_RS0106725 and LEPGO_RS0106745
   MetaNetX MNXR47570

98. 8-methyl-3-oxo-nonanoyl-ACPNADP+ oxidoreductase (3OAR8M9), EC 1.1.1.100
   8-methyl-3-oxo-nonanoyl-ACP + H+ + NADPH <-> 8-methyl-3-hydroxy-nonanoyl-ACP + NADP+  (cytoplasm)
   Genes: LEPGO_RS0110380 or LEPGO_RS0103215
   MetaNetX MNXR27692

99. 8-methyl-nonanoyl-ACPmalonyl-[acyl-carrier-protein] C-acyltransferase (decarboxylating) (3OAS8M9), EC 2.3.1.41
   8-methyl-nonanoyl-ACP + H+ + Malonyl-[acyl-carrier protein] -> 10-methyl-3-oxo-undecanoyl-ACP + acyl carrier protein + CO2  (cytoplasm)
   Genes: LEPGO_RS0106725 and LEPGO_RS0106745
   MetaNetX MNXR47571

100. 10-methyl-3-oxo-undecanoyl-ACPNADP+ oxidoreductase (3OAR10M11), EC 1.1.1.100
   10-methyl-3-oxo-undecanoyl-ACP + H+ + NADPH <-> 10-methyl-3-hydroxy-undecanoyl-ACP + NADP+  (cytoplasm)
   Genes: LEPGO_RS0110380 or LEPGO_RS0103215
   MetaNetX MNXR27696

101. beta-ketoacyl-ACP synthase (KAS14), EC 2.3.1.41
   Acetyl-ACP + H+ + Malonyl-[acyl-carrier protein] -> acyl carrier protein + Acetoacetyl-ACP + CO2  (cytoplasm)
   Genes: LEPGO_RS0106725 and LEPGO_RS0106745
   MetaNetX MNXR83172

Genes: LEPGO_RS0103215, LEPGO_RS0110380, LEPGO_RS0106725, LEPGO_RS0106745, LEPGO_RS0107360